O-glycan synthesis in Homo sapiens
Subsystem of Recon205_20150128 (opencobra/cobratoolbox), a genome-scale metabolic model of Homo sapiens. It holds 15 reactions and 23 genes.

1. GalNAc transferase, Golgi apparatus (GALNTg), EC 2.4.1.41
   UDP-N-acetyl-D-galactosamine(2-) + protein-linked serine or threonine residue (O-glycosylation site) -> H+ + UDP + Tn antigen  (Golgi apparatus)
   Genes: (GALNT8) or (GALNT12) or (GALNT1) or (GALNT9) or (GALNT4) or (GALNT10) or (GALNT13) or (GALNT6) or (GALNT15) or (GALNT5) or (GALNT10) or (GALNT2) or (GALNT7) or (GALNT8) or (GALNT14) or (GALNT11) or (GALNT3)
   Evidence: PMID 10767557, 12417297, 12507512, 12634319, 15147861, 9765313

2. Core 3 beta-GlcNAc-transferase, Golgi apparatus (CORE3GTg), EC 2.4.1.147
   UDP-N-acetyl-alpha-D-glucosamine(2-) + Tn antigen -> H+ + UDP + Core 3  (Golgi apparatus)
   Genes: B3GNT6
   Evidence: PMID 11821425

3. Core 4 beta6-GalNAc-transferase, Golgi apparatus (CORE4GTg), EC 2.4.1.148
   UDP-N-acetyl-alpha-D-glucosamine(2-) + Core 3 -> H+ + UDP + Core 4  (Golgi apparatus)
   Genes: GCNT3
   Evidence: PMID 9915862

4. Core 5 alpha-GalNAc-transferase, Golgi apparatus (CORE5GTg)
   UDP-N-acetyl-D-galactosamine(2-) + Tn antigen -> H+ + UDP + Core 5  (Golgi apparatus)
   Note: EC 2.4.1.- NCD

5. Core 6 beta-GlcNAc-transferase A, Golgi apparatus (CORE6GTg), EC 2.4.1.102
   UDP-N-acetyl-alpha-D-glucosamine(2-) + Tn antigen -> H+ + UDP + Core 6  (Golgi apparatus)
   Genes: GCNT1
   Evidence: PMID 9915862

6. N-acetylgalactosamine 4-beta-galactosyltransferase, Golgi apparatus (N4Tg)
   UDP-D-galactose(2-) + Core 6 -> H+ + UDP + F1alpha  (Golgi apparatus)
   Note: EC 2.4.1.- NCD

7. Core 7 alpha-GalNAc-transferase, Golgi apparatus (CORE7GTg)
   UDP-N-acetyl-D-galactosamine(2-) + Tn antigen -> H+ + UDP + Core 7  (Golgi apparatus)
   Note: EC 2.4.1.- NCD

8. N-acetylgalactosamine 3-alpha-galactosyltransferase, Golgi apparatus (CORE8GTg)
   UDP-D-galactose(2-) + Tn antigen -> H+ + UDP + Core 8  (Golgi apparatus)
   Note: EC 2.4.1.- NCD

9. N-acetylgalactosamine 3-beta-galactosyltransferase, Golgi apparatus (N3Tg), EC 2.4.1.122
   UDP-D-galactose(2-) + Tn antigen -> H+ + UDP + T antigen (core 1)  (Golgi apparatus)
   Genes: C1GALT1
   Evidence: PMID 11677243

10. alpha 1,4-N-acetylglucosaminyltransferase, Golgi apparatus (A4GNT1g)
   T antigen (core 1) + UDP-N-acetyl-alpha-D-glucosamine(2-) -> H+ + UDP + GlcNAc-alpha-1,4-Core 1  (Golgi apparatus)
   Genes: A4GNT
   Evidence: PMID 10430883
   Note: EC 2.4.1.- NCD

11. Core 2 acetylglucosaminyltransferase, Golgi apparatus (CORE2GTg), EC 2.4.1.102
   T antigen (core 1) + UDP-N-acetyl-alpha-D-glucosamine(2-) -> H+ + UDP + Core 2  (Golgi apparatus)
   Genes: (GCNT3) or (GCNT1) or (GCNT4)
   Evidence: PMID 10753916, 9915862

12. alpha 1,4-N-acetylglucosaminyltransferase, Golgi apparatus (A4GNT2g)
   UDP-N-acetyl-alpha-D-glucosamine(2-) + Core 2 -> H+ + UDP + GlcNAc-alpha-1,4-Core 2  (Golgi apparatus)
   Genes: A4GNT
   Evidence: PMID 10430883
   Note: EC 2.4.1.- NCD

13. beta-galactoside alpha-2,3-sialyltransferase (T antigen) (S23Tg), EC 2.4.99.4
   T antigen (core 1) + CMP-N-acetyl-beta-neuraminate(2-) -> H+ + CMP + sialyl-T antigen  (Golgi apparatus)
   Genes: (ST3GAL1) or (ST3GAL1)
   Evidence: PMID 10504389, 8027041

14. alpha-N-acetylgalactosaminide alpha-2,6-sialyltransferase (NS26T2g), EC 2.4.99.3
   CMP-N-acetyl-beta-neuraminate(2-) + sialyl-T antigen -> H+ + CMP + disialyl-T antigen  (Golgi apparatus)
   Genes: ST6GALNAC1
   Evidence: PMID 10536037

15. alpha-N-acetylgalactosaminide alpha-2,6-sialyltransferase (NS26Tg), EC 2.4.99.3
   CMP-N-acetyl-beta-neuraminate(2-) + Tn antigen -> H+ + CMP + sialyl-Tn antigen  (Golgi apparatus)
   Genes: ST6GALNAC1

Genes: A4GNT, GCNT3, GCNT1, GCNT4, B3GNT6, GALNT8, GALNT12, GALNT1, GALNT9, GALNT4, GALNT10, GALNT13, GALNT6, GALNT15, GALNT5, GALNT2, GALNT7, GALNT14, GALNT11, GALNT3, C1GALT1, ST6GALNAC1, ST3GAL1